Exchange/demand reaction in Bacillus atrophaeus BACI051 E
Subsystem of AGORA2 Bacillus atrophaeus BACI051 E, a genome-scale metabolic model of Bacillus atrophaeus BACI051 E, version 2.01. It holds 198 reactions and 131 genes.

1. Demand for ATP, Cytosolic (DM_atp_c_)
   ATP + H2O -> ADP + H+ + phosphate  (cytosol)

2. DNA replication (dreplication)
   -> DNA replication  (cytosol)
   Genes: BAC51E_RS01295 and BAC51E_RS07060 and BAC51E_RS06945 and (WP_004429575.1 or BAC51E_RS10230 or BAC51E_RS12690 or WP_004429504.1 or BAC51E_RS11570) and BAC51E_RS00350 and BAC51E_RS05195 and (WP_003326616.1 or ssbA [WP_003326057.1] or BAC51E_RS09850 or BAC51E_RS14300) and (BAC51E_RS09730 or WP_010790566.1) and unknown gene and BAC51E_RS19495 and BAC51E_RS09755 and WP_013390487.1 and (BAC51E_RS06860 or WP_013390513.1) and BAC51E_RS19800 and BAC51E_RS16455 and (BAC51E_RS17425 or BAC51E_RS03060) and BAC51E_RS11295 and BAC51E_RS16450 and BAC51E_RS11300 and BAC51E_RS12860 and BAC51E_RS09760 and (WP_003326031.1 or BAC51E_RS09735) and BAC51E_RS01300

3. Protein biosynthesis (pbiosynthesis)
   -> Protein biosynthesis  (cytosol)
   Genes: BAC51E_RS01270 and BAC51E_RS09120 and BAC51E_RS09245 and BAC51E_RS06900 and BAC51E_RS09855 and BAC51E_RS00410 and BAC51E_RS13170 and BAC51E_RS09210 and BAC51E_RS13250 and BAC51E_RS09155 and BAC51E_RS09310 and BAC51E_RS05350 and (BAC51E_RS01265 or BAC51E_RS00445) and BAC51E_RS09170 and (BAC51E_RS09330 or BAC51E_RS12010) and BAC51E_RS09200 and (WP_010788572.1 or BAC51E_RS07050) and BAC51E_RS09215 and BAC51E_RS09165 and BAC51E_RS09220 and BAC51E_RS00365 and BAC51E_RS06575 and BAC51E_RS19765 and (BAC51E_RS19610 or WP_003328559.1) and BAC51E_RS09225 and BAC51E_RS09365 and BAC51E_RS00545 and BAC51E_RS09240 and BAC51E_RS07005 and BAC51E_RS13245 and BAC51E_RS09250 and BAC51E_RS15815 and BAC51E_RS09205 and BAC51E_RS09305 and BAC51E_RS09110 and BAC51E_RS00415 and BAC51E_RS12855 and BAC51E_RS09100 and BAC51E_RS09845 and BAC51E_RS01260 and BAC51E_RS09070 and unknown gene and BAC51E_RS06670 and BAC51E_RS12785 and BAC51E_RS09355 and BAC51E_RS07375 and (BAC51E_RS14695 or BAC51E_RS05905) and BAC51E_RS19460 and BAC51E_RS09185 and BAC51E_RS09190 and BAC51E_RS09175 and BAC51E_RS09075 and BAC51E_RS10025 and BAC51E_RS06925 and BAC51E_RS00540 and BAC51E_RS03365 and BAC51E_RS09275 and BAC51E_RS09300 and BAC51E_RS09160 and BAC51E_RS15805 and BAC51E_RS09230 and (BAC51E_RS00155 or BAC51E_RS09180) and BAC51E_RS05695 and BAC51E_RS15880 and BAC51E_RS19535 and BAC51E_RS09765 and BAC51E_RS12710 and BAC51E_RS09270 and BAC51E_RS09115 and BAC51E_RS09150 and (BAC51E_RS15350 or BAC51E_RS05420) and BAC51E_RS14825 and BAC51E_RS12715 and BAC51E_RS09235 and BAC51E_RS07200 and BAC51E_RS09195 and BAC51E_RS02840

4. RNA transcription (rtranscription)
   -> RNA transcription  (cytosol)
   Genes: unknown gene and BAC51E_RS06905 and (WP_003328975.1 or BAC51E_RS06950 or WP_003328307.1) and (rnpA [WP_003326040.1] or BAC51E_RS09770) and unknown gene and (BAC51E_RS12685 or rpoD [WP_004429506.1]) and BAC51E_RS09105 and BAC51E_RS09285 and BAC51E_RS06615 and BAC51E_RS10090 and BAC51E_RS10085 and BAC51E_RS09290 and BAC51E_RS02885

Boundary reactions, cytosol, leaves the system: 2-(Hydroxymethyl)phenol; 4-Hydroxy-benzyl alcohol; 5-deoxyribose; 5-Methylthio-D-ribose; S-Adenosyl-4-methylthio-2-oxobutanoate; Hydroquinone; Sodium; Biotin; 5-Deoxyadenosine; teichuronic acid (GlcA + GalNac, 45 repeating unit); [ThiS protein].

Boundary reactions, cytosol, both ways: 4,5-dihydroxy-2,3-pentanedione; Produced biomass; Peptidoglycan polymer (n-1 subunits); Sulfur; Thiocarboxy-[ThiS protein].

Boundary reactions, extracellular space, both ways: 2-Dehydro-3-deoxy-D-gluconate; 4-Aminobutanoate; 4-Amino-5-hydroxymethyl-2-methylpyrimidine; 5-Aminosalicylic Acid (Mesalamine); 7-Aminoclonazepam; chenodeoxycholate; L-cysteate(1-); Acetate; N-Acetyl-5-Aminosalicylic Acid; N-acetyl-D-glucosamine; N-Acetylisoniazid; (R)-Acetoin; Adenosylcobalamin; 2-Oxoglutarate; D-alanine; L-alanine; L-alanyl-L-aspartate; L-alanyl-L-glutamine; L-alanyl-L-glutamate; L-alanylglycine; L-alanyl-L-histidine; L-alanyl-L-leucine; L-alanyl-L-threonine; Allantoin; 7-Amino Nitrozepam; L-arabinose; Arabinotriose; Arbutin; L-arginine; Arsenobetaine; arsenite; arsenate; L-aspartate; (R)-3-hydroxybutyrate; Biotin; butanesulfonate; benzoate; Benzamide; calcium(2+); Cob(I)alamin; Cob(II)alamin; Cadmium; cellobiose; L-cysteinylglycine; Chloramphenicol; Choline; Cholate; Choline sulfate; Citrate; Chloride; Carbon dioxide; Co2+; L-Carnitine; chromate; cytosine; crotonobetaine; Cu2+; Clonazepam; deoxycholic acid; Dextrin; Gemcitabine; 2,2-Difluorodeoxyuridine; glycochenodeoxycholate; 2-deoxy-D-ribose; ethanesulfonate; Fe3+; Ferrichrome; Folate; Formate; D-Fructose; Fumarate; D-Galactose; D-Galactarate; galactitol; D-Glucosamine; gamma-butyrobetaine; glycocholate; D-glucose; D-gluconate; D-glucarate(2-); L-glutamine; L-glutamate; Glycine; Glycyl-L-asparagine; Glycyl-L-aspartate; glycine betaine; Glycerol; Glycerol 3-phosphate; Gly-Cys; Glycyl-L-glutamine; Glycyl-L-glutamate; Glycylleucine; Glycyl-L-methionine; Glycylphenylalanine; Glycylproline; Glycyl-L-tyrosine; proton; Water; hexanesulfonate; Hg2+; L-histidine; Hypoxanthine; L-isoleucine; myo-inositol; Isethionic acid; Isoniazid; potassium; L-lactate; Lactulose; Lactose; L-leucine; L-lysine; L-malate; Maltose; Maltohexaose; maltotriose; D-Mannose; mannotriose (beta-1,4); Melibiose; D-Methionine; L-methionine; L-methionyl-L-alanine; L-methionine-R-sulfoxide; L-Methionine Sulfoxide; magnesium; Mn2+; D-Mannitol; Molybdate; 3-(n-Morpholino)Propanesulfonic Acid; Menaquinone 8; methanesulfonate; Sodium; Nicotinate; Nitrosochloramphenicol; Ammonium; Nitrite; Nitrate; Nitrazepam, Benzalin, Neozepam; O2; octadecanoate (n-C18:0); Ornithine; oxalate(2-); Lead; Protoheme; hydrogenphosphate; Pimelate; (R)-Pantothenate; Diphosphate; L-proline; R406.

Boundary reactions, extracellular space, both ways: R788 (Fostamatinib); D-ribose; Riboflavin; Salicin; D-glucitol; L-Sorbitol (iMM904); D-serine; L-serine; Siroheme; sulfate; starch, structure 1 (1,6-{7[1,4-Glc], 4[1,4-Glc]}); starch, structure 2 (1,6-{2[1,4-Glc], [1,4-Glc]}); Stachyose; Succinate; Sucrose; sulfoacetate; Taurine; taurocholate; taurochenodeoxycholate; Taurodeoxycholic acid; Thiamin; Trehalose; L-tryptophan; uracil; L-valine; Xanthine; aldehydo-D-xylose; Zinc.